model (rangel10/tesis-repo): Histidine Metabolism
Organism: Saccharomyces cerevisiae S288C
14 reactions and 16 genes.

reaction | equation | compartment | EC | gene rule | PMID
ALLTN: Allantoinase | Allantoin + H2O <=> Allantoate + H+ | cytosol | 3.5.2.5 | DAL1 | -
ALLTAHr: Allantoate amidinohydrolase  reversible | Allantoate + H2O <=> (-)-Ureidoglycolate + Urea | cytosol | 3.5.3.4 | DAL2 | -
UGLYCH: Ureidoglycolate hydrolase | H2O + 2 H+ + (-)-Ureidoglycolate <=> CO2 + Glyoxylate + 2 Ammonium | cytosol | 3.5.1.116, 3.5.3.19 | DAL3 | -
PRPPS: Phosphoribosylpyrophosphate synthetase | ATP + Alpha-D-Ribose 5-phosphate <=> AMP + H+ + 5-Phospho-alpha-D-ribose 1-diphosphate | cytosol | 2.7.6.1 | PRS2 or PRS5 or PRS4 or PRS3 or PRS1 | -
ATPPRT: ATP phosphoribosyltransferase | ATP + 5-Phospho-alpha-D-ribose 1-diphosphate => Diphosphate + 1-(5-Phosphoribosyl)-ATP | cytosol | 2.4.2.17 | HIS1 | -
PRATPP: Phosphoribosyl-ATP pyrophosphatase | H2O + 1-(5-Phosphoribosyl)-ATP => H+ + Diphosphate + 1-(5-Phosphoribosyl)-AMP | cytosol | 3.6.1.31 | HIS4 | -
PRAMPC: Phosphoribosyl-AMP cyclohydrolase | H2O + 1-(5-Phosphoribosyl)-AMP => 1-(5-Phosphoribosyl)-5-[(5-phosphoribosylamino)methylideneamino]imidazole-4-carboxamide | cytosol | 3.5.4.19 | HIS4 | -
PRMICI: 1-(5-phosphoribosyl)-5-[(5-phosphoribosylamino)methylideneamino)imidazole-4-carboxamide isomerase | 1-(5-Phosphoribosyl)-5-[(5-phosphoribosylamino)methylideneamino]imidazole-4-carboxamide => 5-[(5-phospho-1-deoxyribulos-1-ylamino)methylideneamino]-1-(5-phosphoribosyl)imidazole-4-carboxamide | cytosol | 5.3.1.16 | HIS6 | -
IG3PS: Imidazole-glycerol-3-phosphate synthase | L-Glutamine + 5-[(5-phospho-1-deoxyribulos-1-ylamino)methylideneamino]-1-(5-phosphoribosyl)imidazole-4-carboxamide => 5-Amino-1-(5-Phospho-D-ribosyl)imidazole-4-carboxamide + D-erythro-1-(Imidazol-4-yl)glycerol 3-phosphate + L-Glutamate + H+ | cytosol | 2.4.2.-, 4.1.3.-, 4.3.2. | HIS7 | -
IGPDH: Imidazoleglycerol-phosphate dehydratase | D-erythro-1-(Imidazol-4-yl)glycerol 3-phosphate => H2O + 3-(Imidazol-4-yl)-2-oxopropyl phosphate | cytosol | 4.2.1.19 | HIS3 | -
HSTPT: Histidinol-phosphate transaminase | L-Glutamate + 3-(Imidazol-4-yl)-2-oxopropyl phosphate => 2-Oxoglutarate + L-Histidinol phosphate | cytosol | 2.6.1.9 | HIS5 | -
HISTP: Histidinol-phosphatase | H2O + L-Histidinol phosphate => L-Histidinol + Phosphate | cytosol | 3.1.3.15 | HIS2 | -
HISTD: Histidinol dehydrogenase | H2O + L-Histidinol + 2 NAD+ => 3 H+ + L-Histidine + 2 NADH | cytosol | 1.1.1.23 | HIS4 | -
ARMT: HnRNP arginine N methyltransferase | S-Adenosyl-L-methionine + L-Histidine => N pai Methyl L histidine + S-Adenosyl-L-homocysteine + H+ | cytosol | 2.1.1.- | HMT1 | -

Genes: DAL2, DAL1, HMT1, HIS1, HIS4, HIS2, HIS5, HIS7, HIS3, HIS6, PRS2, PRS5, PRS4, PRS3, PRS1, DAL3